beta-Alanine metabolism in Mannheimia haemolytica USDA-ARS-USMARC-185
Subsystem of Path2Models BMID000000142633, a genome-scale metabolic model of Mannheimia haemolytica USDA-ARS-USMARC-185. It holds 2 reactions and 1 gene.
The model assigns no subsystems; reactions are grouped by the KEGG pathway of their KEGG reaction, so a group may be only a fragment of its pathway. Arrows are two-way because the pipeline did not curate directions.

- CoA + 3-oxopropanoate + NAD(+) ⇌ NADH(2-) + CO(2) + acetyl-CoA(4-) in the intracellular. 3-Oxopropanoate:NAD+ oxidoreductase (decarboxylating, CoA-acetylating) (EC 1.2.1.-, 1.2.1.18, 1.2.1.27), encoded by D648_2360. KEGG R00705.
- CO(2) + acetyl-CoA(4-) + NADPH ⇌ CoA + 3-oxopropanoate + NADP(+) in the intracellular. 3-Oxopropanoate:NADP+ oxidoreductase (decarboxylating, CoA-acetylating) (EC 1.2.1.-, 1.2.1.18), encoded by D648_2360. KEGG R00706.